Clostridium ljungdahlii DSM 13528 (ThierryMondeel/BST_2017_Gear-shifting): Glycerophospholipid Metabolism
Organism: Clostridium ljungdahlii DSM 13528
55 reactions and 11 genes.

1. Diacylglycerol kinase (n-C12:0)
   1,2-Diacyl-sn-glycerol (didodecanoyl, n-C12:0) + ATP => ADP + H+ + 1,2-didodecanoyl-sn-glycerol 3-phosphate  (cytosol)
   Genes: CLJU_RS03985

2. CDP-diacylglycerol synthetase (n-C12:0), EC 2.7.7.41
   CTP + H+ + 1,2-didodecanoyl-sn-glycerol 3-phosphate => CDP-1,2-didodecanoylglycerol + Diphosphate  (cytosol)
   Genes: CLJU_RS06465

3. Phosphatidylglycerol synthase (n-C12:0), EC 2.7.8.5
   CDP-1,2-didodecanoylglycerol + Glycerol 3-phosphate => CMP + H+ + Phosphatidylglycerophosphate (didodecanoyl, n-C12:0)  (cytosol)
   Genes: CLJU_RS06515

4. Phosphatidylglycerol phosphate phosphatase (n-C14:0), EC 3.1.3.27
   H2O + Phosphatidylglycerophosphate (didodecanoyl, n-C12:0) => Phosphatidylglycerol (didodecanoyl, n-C12:0) + Phosphate  (cytosol)

5. Cardiolipin synthase (n-C12:0)
   2 Phosphatidylglycerol (didodecanoyl, n-C12:0) <=> Cardiolipin (tetradodecanoyl, n-C12:0) + Glycerol  (cytosol)
   Genes: CLJU_RS14325 or CLJU_RS04385

6. Cardiolipin synthase (n-C14:0)
   2 Phosphatidylglycerol (ditetradecanoyl, n-C14:0) <=> Cardiolipin (tetratetradecanoyl, n-C14:0) + Glycerol  (cytosol)
   Genes: CLJU_RS14325 or CLJU_RS04385

7. Cardiolipin synthase (n-C16:0)
   2 Phosphatidylglycerol (dihexadecanoyl, n-C16:0) <=> Cardiolipin (tetrahexadecanoyl, n-C16:0) + Glycerol  (cytosol)
   Genes: CLJU_RS14325 or CLJU_RS04385

8. Cardiolipin synthase (n-C16:1)
   2 Phosphatidylglycerol (dihexadec-9-enoyl, n-C16:1) <=> Cardiolipin (tetrahexadec-9-enoyl, n-C16:1) + Glycerol  (cytosol)
   Genes: CLJU_RS14325 or CLJU_RS04385

9. Cardiolipin synthase (n-C18:0)
   2 Phosphatidylglycerol (dioctadecanoyl, n-C18:0) <=> Cardiolipin (tetraoctadecanoyl, n-C18:0) + Glycerol  (cytosol)
   Genes: CLJU_RS14325 or CLJU_RS04385

10. Cardiolipin synthase (n-C18:1)
   2 Phosphatidylglycerol (dioctadec-11-enoyl, n-C18:1) <=> Cardiolipin (tetraoctadec-11-enoyl, n-C18:1) + Glycerol  (cytosol)
   Genes: CLJU_RS04385 or CLJU_RS14325

11. Phosphatidylserine syntase (n-C12:0), EC 2.7.8.8
   CDP-1,2-didodecanoylglycerol + L-Serine => CMP + H+ + Phosphatidylserine (didodecanoyl, n-C12:0)  (cytosol)
   Genes: CLJU_RS01425

12. Phosphatidylserine decarboxylase (n-C12:0), EC 4.1.1.65
   H+ + Phosphatidylserine (didodecanoyl, n-C12:0) => CO2 + Phosphatidylethanolamine (didodecanoyl, n-C12:0)  (cytosol)
   Genes: CLJU_RS00340

13. Diacylglycerol kinase (n-C14:0)
   1,2-Diacyl-sn-glycerol (ditetradecanoyl, n-C14:0) + ATP => ADP + H+ + 1,2-ditetradecanoyl-sn-glycerol 3-phosphate  (cytosol)
   Genes: CLJU_RS03985

14. CDP-diacylglycerol synthetase (n-C14:0), EC 2.7.7.41
   CTP + H+ + 1,2-ditetradecanoyl-sn-glycerol 3-phosphate => CDP-1,2-ditetradecanoylglycerol + Diphosphate  (cytosol)
   Genes: CLJU_RS06465

15. Phosphatidylglycerol synthase (n-C14:0)
   CDP-1,2-ditetradecanoylglycerol + Glycerol 3-phosphate => CMP + H+ + Phosphatidylglycerophosphate (ditetradecanoyl, n-C14:0)  (cytosol)
   Genes: CLJU_RS06515

16. Phosphatidylglycerol phosphate phosphatase (n-C14:0)
   H2O + Phosphatidylglycerophosphate (ditetradecanoyl, n-C14:0) => Phosphatidylglycerol (ditetradecanoyl, n-C14:0) + Phosphate  (cytosol)

17. Phosphatidylserine syntase (n-C14:0)
   CDP-1,2-ditetradecanoylglycerol + L-Serine => CMP + H+ + Phosphatidylserine (ditetradecanoyl, n-C14:0)  (cytosol)
   Genes: CLJU_RS01425

18. Phosphatidylserine decarboxylase (n-C14:0)
   H+ + Phosphatidylserine (ditetradecanoyl, n-C14:0) => CO2 + Phosphatidylethanolamine (ditetradecanoyl, n-C14:0)  (cytosol)
   Genes: CLJU_RS00340

19. Diacylglycerol kinase (n-C16:0), EC 2.7.1.107
   1,2-Diacyl-sn-glycerol (dihexadecanoyl, n-C16:0) + ATP => ADP + H+ + 1,2-dihexadecanoyl-sn-glycerol 3-phosphate  (cytosol)
   Genes: CLJU_RS03985

20. CDP-diacylglycerol synthetase (n-C16:0), EC 2.7.7.41
   CTP + H+ + 1,2-dihexadecanoyl-sn-glycerol 3-phosphate => CDP-1,2-dihexadecanoylglycerol + Diphosphate  (cytosol)
   Genes: CLJU_RS06465

21. Phosphatidylglycerol synthase (n-C16:0), EC 2.7.8.5
   CDP-1,2-dihexadecanoylglycerol + Glycerol 3-phosphate => CMP + H+ + Phosphatidylglycerophosphate (dihexadecanoyl, n-C16:0)  (cytosol)
   Genes: CLJU_RS06515

22. Phosphatidylglycerol phosphate phosphatase (n-C16:0), EC 3.1.3.27
   H2O + Phosphatidylglycerophosphate (dihexadecanoyl, n-C16:0) => Phosphatidylglycerol (dihexadecanoyl, n-C16:0) + Phosphate  (cytosol)

23. Phosphatidylserine syntase (n-C16:0), EC 2.7.8.8
   CDP-1,2-dihexadecanoylglycerol + L-Serine => CMP + H+ + Phosphatidylserine (dihexadecanoyl, n-C16:0)  (cytosol)
   Genes: CLJU_RS01425

24. Phosphatidylserine decarboxylase (n-C16:0), EC 4.1.1.65
   H+ + Phosphatidylserine (dihexadecanoyl, n-C16:0) => CO2 + Phosphatidylethanolamine (dihexadecanoyl, n-C16:0)  (cytosol)
   Genes: CLJU_RS00340

25. Diacylglycerol kinase (n-C16:1)
   1,2-Diacyl-sn-glycerol (dihexadec-9-enoyl, n-C16:1) + ATP => ADP + H+ + 1,2-dihexadec-9-enoyl-sn-glycerol 3-phosphate  (cytosol)
   Genes: CLJU_RS03985

26. CDP-diacylglycerol synthetase (n-C16:1), EC 2.7.7.41
   CTP + H+ + 1,2-dihexadec-9-enoyl-sn-glycerol 3-phosphate => CDP-1,2-dihexadec-9-enoylglycerol + Diphosphate  (cytosol)
   Genes: CLJU_RS06465

27. Phosphatidylglycerol synthase (n-C16:1), EC 2.7.8.5
   CDP-1,2-dihexadec-9-enoylglycerol + Glycerol 3-phosphate => CMP + H+ + Phosphatidylglycerophosphate (dihexadec-9-enoyl, n-C16:1)  (cytosol)
   Genes: CLJU_RS06515

28. Phosphatidylglycerol phosphate phosphatase (n-C16:1), EC 3.1.3.27
   H2O + Phosphatidylglycerophosphate (dihexadec-9-enoyl, n-C16:1) => Phosphatidylglycerol (dihexadec-9-enoyl, n-C16:1) + Phosphate  (cytosol)

29. Phosphatidylserine syntase (n-C16:1), EC 2.7.8.8
   CDP-1,2-dihexadec-9-enoylglycerol + L-Serine => CMP + H+ + Phosphatidylserine (dihexadec-9-enoyl, n-C16:1)  (cytosol)
   Genes: CLJU_RS01425

30. Phosphatidylserine decarboxylase (n-C16:1), EC 4.1.1.65
   H+ + Phosphatidylserine (dihexadec-9-enoyl, n-C16:1) => CO2 + Phosphatidylethanolamine (dihexadec-9enoyl, n-C16:1)  (cytosol)
   Genes: CLJU_RS00340

31. Diacylglycerol kinase (n-C18:0)
   1,2-Diacyl-sn-glycerol (dioctadecanoyl, n-C18:0) + ATP => ADP + H+ + 1,2-dioctadecanoyl-sn-glycerol 3-phosphate  (cytosol)
   Genes: CLJU_RS03985

32. CDP-diacylglycerol synthetase (n-C18:0), EC 2.7.7.41
   CTP + H+ + 1,2-dioctadecanoyl-sn-glycerol 3-phosphate => CDP-1,2-dioctadecanoylglycerol + Diphosphate  (cytosol)
   Genes: CLJU_RS06465

33. Phosphatidylglycerol synthase (n-C18:0), EC 2.7.8.5
   CDP-1,2-dioctadecanoylglycerol + Glycerol 3-phosphate => CMP + H+ + Phosphatidylglycerophosphate (dioctadecanoyl, n-C18:0)  (cytosol)
   Genes: CLJU_RS06515

34. Phosphatidylglycerol phosphate phosphatase (n-C18:0), EC 3.1.3.27
   H2O + Phosphatidylglycerophosphate (dioctadecanoyl, n-C18:0) => Phosphatidylglycerol (dioctadecanoyl, n-C18:0) + Phosphate  (cytosol)

35. Phosphatidylserine syntase (n-C18:0), EC 2.7.8.8
   CDP-1,2-dioctadecanoylglycerol + L-Serine => CMP + H+ + Phosphatidylserine (dioctadecanoyl, n-C18:0)  (cytosol)
   Genes: CLJU_RS01425

36. Phosphatidylserine decarboxylase (n-C18:0), EC 4.1.1.65
   H+ + Phosphatidylserine (dioctadecanoyl, n-C18:0) => CO2 + Phosphatidylethanolamine (dioctadecanoyl, n-C18:0)  (cytosol)
   Genes: CLJU_RS00340

37. Diacylglycerol kinase (n-C18:1)
   1,2-Diacyl-sn-glycerol (dioctadec-11-enoyl, n-C18:1) + ATP => ADP + H+ + 1,2-dioctadec-11-enoyl-sn-glycerol 3-phosphate  (cytosol)
   Genes: CLJU_RS03985

38. CDP-diacylglycerol synthetase (n-C18:1), EC 2.7.7.41
   CTP + H+ + 1,2-dioctadec-11-enoyl-sn-glycerol 3-phosphate => CDP-1,2-dioctadec-11-enoylglycerol + Diphosphate  (cytosol)
   Genes: CLJU_RS06465

39. Phosphatidylglycerol synthase (n-C18:1), EC 2.7.8.5
   CDP-1,2-dioctadec-11-enoylglycerol + Glycerol 3-phosphate => CMP + H+ + Phosphatidylglycerophosphate (dioctadec-11-enoyl, n-C18:1)  (cytosol)
   Genes: CLJU_RS06515

40. Phosphatidylglycerol phosphate phosphatase (n-C18:1), EC 3.1.3.27
   H2O + Phosphatidylglycerophosphate (dioctadec-11-enoyl, n-C18:1) => Phosphatidylglycerol (dioctadec-11-enoyl, n-C18:1) + Phosphate  (cytosol)

41. Phosphatidylserine syntase (n-C18:1), EC 2.7.8.8
   CDP-1,2-dioctadec-11-enoylglycerol + L-Serine => CMP + H+ + Phosphatidylserine (dioctadec-11-enoyl, n-C18:1)  (cytosol)
   Genes: CLJU_RS01425

42. Phosphatidylserine decarboxylase (n-C18:1), EC 4.1.1.65
   H+ + Phosphatidylserine (dioctadec-11-enoyl, n-C18:1) => CO2 + Phosphatidylethanolamine (dioctadec-11-enoyl, n-C18:1)  (cytosol)
   Genes: CLJU_RS00340

43. Glycerol-3-phosphate acyltransferase (C12:0), EC 2.3.1.15
   Dodecanoyl-ACP (n-C12:0ACP) + Glycerol 3-phosphate => 1-dodecanoyl-sn-glycerol 3-phosphate + Acyl carrier protein  (cytosol)
   Genes: CLJU_RS06280

44. 1-tetradecanoyl-sn-glycerol 3-phosphate O-acyltransferase (n-C12:0), EC 2.3.1.51
   1-dodecanoyl-sn-glycerol 3-phosphate + Dodecanoyl-ACP (n-C12:0ACP) => Acyl carrier protein + 1,2-didodecanoyl-sn-glycerol 3-phosphate  (cytosol)
   Genes: CLJU_RS19340 or CLJU_RS03245

45. Glycerol-3-phosphate acyltransferase (C14:0), EC 2.3.1.15
   Glycerol 3-phosphate + Myristoyl-ACP (n-C14:0ACP) => 1-tetradecanoyl-sn-glycerol 3-phosphate + Acyl carrier protein  (cytosol)
   Genes: CLJU_RS06280

46. 1-tetradecanoyl-sn-glycerol 3-phosphate O-acyltransferase (n-C14:0), EC 2.3.1.51
   1-tetradecanoyl-sn-glycerol 3-phosphate + Myristoyl-ACP (n-C14:0ACP) => Acyl carrier protein + 1,2-ditetradecanoyl-sn-glycerol 3-phosphate  (cytosol)
   Genes: CLJU_RS19340 or CLJU_RS03245

47. Glycerol-3-phosphate acyltransferase (C16:0), EC 2.3.1.15
   Glycerol 3-phosphate + Palmitoyl-ACP (n-C16:0ACP) => 1-hexadecanoyl-sn-glycerol 3-phosphate + Acyl carrier protein  (cytosol)
   Genes: CLJU_RS06280

48. 1-hexadecanoyl-sn-glycerol 3-phosphate O-acyltransferase (n-C16:0), EC 2.3.1.51
   1-hexadecanoyl-sn-glycerol 3-phosphate + Palmitoyl-ACP (n-C16:0ACP) => Acyl carrier protein + 1,2-dihexadecanoyl-sn-glycerol 3-phosphate  (cytosol)
   Genes: CLJU_RS19340 or CLJU_RS03245

49. Glycerol-3-phosphate acyltransferase (C16:1), EC 2.3.1.15
   Glycerol 3-phosphate + Cis-hexadec-9-enoyl-[acyl-carrier protein] (n-C16:1) => 1-hexadec-9-enoyl-sn-glycerol 3-phosphate + Acyl carrier protein  (cytosol)
   Genes: CLJU_RS06280

50. 1-hexadec-7-enoyl-sn-glycerol 3-phosphate O-acyltransferase (n-C16:1), EC 2.3.1.51
   1-hexadec-9-enoyl-sn-glycerol 3-phosphate + Cis-hexadec-9-enoyl-[acyl-carrier protein] (n-C16:1) => Acyl carrier protein + 1,2-dihexadec-9-enoyl-sn-glycerol 3-phosphate  (cytosol)
   Genes: CLJU_RS03245 or CLJU_RS19340

51. Glycerol-3-phosphate acyltransferase (C18:0), EC 2.3.1.15
   Glycerol 3-phosphate + Octadecanoyl-ACP (n-C18:0ACP) => 1-octadecanoyl-sn-glycerol 3-phosphate + Acyl carrier protein  (cytosol)
   Genes: CLJU_RS06280

52. 1-octadecanoyl-sn-glycerol 3-phosphate O-acyltransferase (n-C18:0), EC 2.3.1.51
   1-octadecanoyl-sn-glycerol 3-phosphate + Octadecanoyl-ACP (n-C18:0ACP) => Acyl carrier protein + 1,2-dioctadecanoyl-sn-glycerol 3-phosphate  (cytosol)
   Genes: CLJU_RS03245 or CLJU_RS19340

53. Glycerol-3-phosphate acyltransferase (C18:1), EC 2.3.1.15
   Glycerol 3-phosphate + Cis-octadec-11-enoyl-[acyl-carrier protein] (n-C18:1) => 1-octadec-11-enoyl-sn-glycerol 3-phosphate + Acyl carrier protein  (cytosol)
   Genes: CLJU_RS06280

54. 1-octadec-7-enoyl-sn-glycerol 3-phosphate O-acyltransferase (n-C18:1), EC 2.3.1.51
   1-octadec-11-enoyl-sn-glycerol 3-phosphate + Cis-octadec-11-enoyl-[acyl-carrier protein] (n-C18:1) => Acyl carrier protein + 1,2-dioctadec-11-enoyl-sn-glycerol 3-phosphate  (cytosol)
   Genes: CLJU_RS03245 or CLJU_RS19340

55. Glycerol-3-phosphate dehydrogenase (NADP), EC 1.1.1.94
   Glycerol 3-phosphate + Nicotinamide adenine dinucleotide phosphate <=> Dihydroxyacetone phosphate + H+ + Nicotinamide adenine dinucleotide phosphate - reduced  (cytosol)
   Genes: gpsA [CLJU_RS06125]

Genes: CLJU_RS19340, CLJU_RS03245, CLJU_RS14325, CLJU_RS04385, CLJU_RS03985, CLJU_RS06465, CLJU_RS06280, gpsA, CLJU_RS06515, CLJU_RS00340, CLJU_RS01425